# Cardiolipin Biosynthesis CL(18:1(9Z)/18:0/22:6(4Z,7Z,10Z,13Z,16Z,19Z)/20:2(11Z,14Z)) (SMP0214567)

Organism: Homo sapiens
Category: Metabolite Pathway / Metabolic

## Description
Cardiolipin (CL) is an important component of the inner mitochondrial membrane where it constitutes about 20% of the total lipid composition. It is essential for the optimal function of numerous enzymes that are involved in mitochondrial energy metabolism (Wikipedia). Cardiolipin biosynthesis occurs mainly in the mitochondria, but there also exists an alternative synthesis route for CDP-diacylglycerol that takes place in the endoplasmic reticulum. This second route may supplement this pathway. All membrane-localized enzymes are coloured dark green in the image. First, dihydroxyacetone phosphate (or glycerone phosphate) from glycolysis is used by the cytosolic enzyme glycerol-3-phosphate dehydrogenase [NAD(+)] to synthesize sn-glycerol 3-phosphate. Second, the mitochondrial outer membrane enzyme glycerol-3-phosphate acyltransferase esterifies an acyl-group to the sn-1 position of sn-glycerol 3-phosphate to form 1-acyl-sn-glycerol 3-phosphate (lysophosphatidic acid or LPA). Third, the enzyme 1-acyl-sn-glycerol-3-phosphate acyltransferase converts LPA into phosphatidic acid (PA or 1,2-diacyl-sn-glycerol 3-phosphate) by esterifying an acyl-group to the sn-2 position of the glycerol backbone. PA is then transferred to the inner mitochondrial membrane to continue cardiolipin synthesis. Fourth, magnesium-dependent phosphatidate cytidylyltransferase catalyzes the conversion of PA into CDP-diacylglycerol. Fifth, CDP-diacylglycerol--glycerol-3-phosphate 3-phosphatidyltransferase synthesizes phosphatidylglycerophosphate (PGP). Sixth, phosphatidylglycerophosphatase and protein-tyrosine phosphatase dephosphorylates PGP to form phosphatidylglycerol (PG). Last, cardiolipin synthase catalyzes the synthesis of cardiolipin by transferring a phosphatidyl group from a second CDP-diacylglycerol to PG. It requires a divalent metal cation cofactor.

## Proteins
Glycerol-3-phosphate dehydrogenase [NAD(+)], cytoplasmic (GPD1, P21695); 1-Acyl-sn-glycerol-3-phosphate acyltransferase epsilon (AGPAT5, Q9NUQ2); Phosphatidate cytidylyltransferase 2 (CDS2, O95674); CDP-diacylglycerol--glycerol-3-phosphate 3-phosphatidyltransferase, mitochondrial (PGS1, Q32NB8); Phosphatidylglycerophosphatase and protein-tyrosine phosphatase 1 (PTPMT1, Q8WUK0); Cardiolipin synthase (CRLS1, Q9UJA2); Glycerol-3-phosphate acyltransferase

## Genes in the diagram
GPAM

## Metabolites
CDP-DG(18:1(9Z)/18:0); CDP-DG(22:6(4Z,7Z,10Z,13Z,16Z,19Z)/20:2(11Z,14Z)); Coenzyme A; Cytidine monophosphate; Cytidine triphosphate; Dihydroxyacetone phosphate; Glycerol 3-phosphate; Hydrogen Ion; LysoPA(18:1(9Z)/0:0); NAD; NADH; Oleoyl-CoA; PA(18:1(9Z)/18:0); PG(16:0/16:0); PGP(18:1(9Z)/18:0); Phosphate; Pyrophosphate; Stearoyl-CoA; Water

## Reactions among these elements
1. Dihydroxyacetone phosphate + NADH => Glycerol 3-phosphate + NAD; enzyme: Glycerol-3-phosphate dehydrogenase [NAD(+)], cytoplasmic (GPD1)
2. Oleoyl-CoA + Glycerol 3-phosphate => Coenzyme A + LysoPA(18:1(9Z)/0:0); enzyme: Glycerol-3-phosphate acyltransferase (GPAM), glycerol-3-phosphate acyltransferase
3. LysoPA(18:1(9Z)/0:0) + Stearoyl-CoA => PA(18:1(9Z)/18:0) + Coenzyme A; enzyme: 1-Acyl-sn-glycerol-3-phosphate acyltransferase epsilon (AGPAT5)
4. Cytidine triphosphate + PA(18:1(9Z)/18:0) => Pyrophosphate + CDP-DG(18:1(9Z)/18:0); enzyme: Phosphatidate cytidylyltransferase 2 (CDS2)
5. CDP-DG(18:1(9Z)/18:0) + Glycerol 3-phosphate => PGP(18:1(9Z)/18:0) + Cytidine monophosphate; enzyme: CDP-diacylglycerol--glycerol-3-phosphate 3-phosphatidyltransferase, mitochondrial (PGS1)

## References
PMID 16678169, PMID 21173190, PMID 22409430, PMID 18238778, PMID 24549054, PMID 7772607, PMID 14702039, PMID 17974005